# Triacylglycerol Degradation TG(22:0/18:3(6Z,9Z,12Z)/18:3(9Z,12Z,15Z)) (SMP0013973, PW014837)

Organism: Arabidopsis thaliana
Category: Metabolite Pathway / Metabolic

## Description
In higher plants, the primary seed storage reserve is triacylglycerol rather than carbohydrates. Thus, triacylglycerol degradation is an important pathway from which plants obtain energy for growth. First, triacylglycerol lipase, an enzyme localized to the oil body (storage vacuole) membrane, catalyzes the conversion of a triglyceride into a 1,2-diglyceride. Second, the predicted enzyme diglyceride lipase (coloured orange in the image) is theorized to catalyze the conversion of a 1,2-diglyceride iinto a 2-acylglycerol. Third, a 2-acylglycerol is spontaneously converted into a 1-monoglyceride. Fourth, acylhydrolase catalyzes the conversion of a 1-monoglyceride into glycerol. Fifth, glycerol kinase catalyzes the conversion of glycerol into glycerol 3-phosphate. Sixth, glycerol-3-phosphate dehydrogenase (coloured dark green in the image), localized to the mitochondrial inner membrane, catalyzes the conversion of glycerol 3-phosphate into glycerone phosphate.

## Reactions
1. TG(22:0/18:3(6Z,9Z,12Z)/18:3(9Z,12Z,15Z)) + Water => Alpha-Linolenic acid + Hydrogen Ion + DG(22:0/18:3(6Z,9Z,12Z)/0:0); catalyst: triacylglycerol lipase (SDP1); EC 3.1.1.3
2. Water + DG(22:0/18:3(6Z,9Z,12Z)/0:0) => MG(0:0/18:3(6Z,9Z,12Z)/0:0) + Hydrogen Ion + Behenic acid; catalyst: diglyceride lipase (?); EC 3.1.1.34/3.1.1.79
3. MG(0:0/18:3(6Z,9Z,12Z)/0:0) => MG(18:3(6Z,9Z,12Z)/0:0/0:0); spontaneous
4. Water + MG(18:3(6Z,9Z,12Z)/0:0/0:0) => Glycerol + Gamma-Linolenic acid + Hydrogen Ion; catalyst: acylhydrolase (DSEL); EC 3.1.1.23
5. Glycerol + Adenosine triphosphate <=> Adenosine diphosphate + Hydrogen Ion + Glycerol 3-phosphate; catalyst: glycerol kinase (NHO1); EC 2.7.1.30
6. Transport: Glycerol 3-phosphate [Cytosol] => Glycerol 3-phosphate [Mitochondrial Inner Membrane]; transporter: glycerol 3-phosphate transporter (?)
7. Glycerol 3-phosphate + an electron-transfer quinone => Glycerone phosphate + electron-transfer quinol; catalyst: glycerol-3-phosphate dehydrogenase (SDP6); EC 1.1.5.3

## Linked pathways
diacylglycerol and triacylglycerol biosynthesis via TG(22:0/18:3(6Z,9Z,12Z)/18:3(9Z,12Z,15Z))

## Proteins
glycerol kinase (NHO1, Q9M8L4); acylhydrolase (DSEL, O49523); glycerol 3-phosphate transporter (?, Z0Z000); glycerol-3-phosphate dehydrogenase (SDP6, Q9SS48); diglyceride lipase (?, Z0Z000); triacylglycerol lipase (SDP1, Q9LZA6)

## Metabolites
Adenosine diphosphate; Adenosine triphosphate; Alpha-Linolenic acid; Behenic acid; DG(22:0/18:3(6Z,9Z,12Z)/0:0); Gamma-Linolenic acid; Glycerol; Glycerol 3-phosphate; Glycerone phosphate; Hydrogen Ion; MG(0:0/18:3(6Z,9Z,12Z)/0:0); MG(18:3(6Z,9Z,12Z)/0:0/0:0); TG(22:0/18:3(6Z,9Z,12Z)/18:3(9Z,12Z,15Z)); Water; an electron-transfer quinone; electron-transfer quinol

## References
PMID 22303259, PMID 21477884, PMID 14756771, PMID 12586344, PMID 11130712, PMID 27862469, PMID 11130713